Pathway: Biosynthesis of amino acids - Chryseobacterium sp. IHB B 17019
KEGG pathway cih01230
Organism: Chryseobacterium sp. IHB B 17019 (Prokaryotes > Bacteria > Bacteroidota > Chryseobacterium)
The steps and any description are KEGG's general ones. This genome's genes are matched to them by orthology.
Class: Pathway map

This map presents a modular architecture of the biosynthesis pathways of twenty amino acids, which may be viewed as consisting of the core part and its extensions. The core part is the KEGG module for conversion of three-carbon compounds from glyceraldehyde-3P to pyruvate, together with the pathways around serine and glycine. This KEGG module is the most conserved one in the KEGG MODULE database and is found in almost all the completely sequenced genomes. The extensions are the pathways containing the reaction modules RM001, RM033, RM032, and RM002 for biosynthesis of branched-chain amino acids (left) and basic amino acids (bottom), and the pathways for biosynthesis of histidine and aromatic amino acids (top right). It is interesting to note that the so-called essential amino acids that cannot be synthesized in human and other organisms generally appear in these extensions. Furthermore, the bottom extension of basic amino acids appears to be most divergent containing multiple pathways for lysine biosynthesis and multiple gene sets for arginine biosynthesis.

## Tryptophan biosynthesis, chorismate => tryptophan (module M00023, complete in this genome)
Step 1: Chorismate => Anthranilate. Chorismate + Ammonia <=> Anthranilate + Pyruvate + H2O (R00985, EC 4.1.3.27). Catalysed by anthranilate synthase component I: ATE47_04780; anthranilate synthase component II: ATE47_04775. Alternatively: Chorismate + L-Glutamine <=> Anthranilate + Pyruvate + L-Glutamate (R00986, EC 4.1.3.27). Catalysed by anthranilate synthase component I: ATE47_04780; anthranilate synthase component II: ATE47_04775.
Step 2: Anthranilate => N-(5-Phospho-D-ribosyl)anthranilate. N-(5-Phospho-D-ribosyl)anthranilate + Diphosphate <=> Anthranilate + 5-Phospho-alpha-D-ribose 1-diphosphate (R01073, EC 2.4.2.18). Catalysed by anthranilate phosphoribosyltransferase: ATE47_04770.
Step 3: N-(5-Phospho-D-ribosyl)anthranilate <=> 1-(2-Carboxyphenylamino)-1-deoxy-D-ribulose 5-phosphate (R03509, EC 5.3.1.24). Catalysed by phosphoribosylanthranilate isomerase: ATE47_04760.
Step 4: 1-(2-Carboxyphenylamino)-1-deoxy-D-ribulose 5-phosphate => Indoleglycerol phosphate. 1-(2-Carboxyphenylamino)-1-deoxy-D-ribulose 5-phosphate <=> Indoleglycerol phosphate + CO2 + H2O (R03508, EC 4.1.1.48). Catalysed by indole-3-glycerol phosphate synthase: ATE47_04765.
Step 5: Indoleglycerol phosphate => L-Tryptophan. L-Serine + Indoleglycerol phosphate <=> L-Tryptophan + D-Glyceraldehyde 3-phosphate + H2O (R02722, EC 4.2.1.20). Catalysed by tryptophan synthase alpha chain: ATE47_04745; tryptophan synthase beta chain: ATE47_04750.

## Glycolysis, core module involving three-carbon compounds (module M00002, complete in this genome)
Step 1: Glycerone phosphate <=> D-Glyceraldehyde 3-phosphate. D-Glyceraldehyde 3-phosphate <=> Glycerone phosphate (R01015, EC 5.3.1.1). Catalysed by triosephosphate isomerase (TIM): ATE47_03785.
Step 2: D-Glyceraldehyde 3-phosphate <=> 3-Phospho-D-glyceroyl phosphate. D-Glyceraldehyde 3-phosphate + Orthophosphate + NAD+ <=> 3-Phospho-D-glyceroyl phosphate + NADH + H+ (R01061, EC 1.2.1.12). Catalysed by glyceraldehyde 3-phosphate dehydrogenase (phosphorylating): ATE47_12685.
Step 3: 3-Phospho-D-glyceroyl phosphate <=> 3-Phospho-D-glycerate. ATP + 3-Phospho-D-glycerate <=> ADP + 3-Phospho-D-glyceroyl phosphate (R01512, EC 2.7.2.3). Catalysed by phosphoglycerate kinase: pgk (ATE47_17055).
Step 4: 3-Phospho-D-glycerate <=> 2-Phospho-D-glycerate. 2-Phospho-D-glycerate <=> 3-Phospho-D-glycerate (R01518, EC 5.4.2.12). Catalysed by 2,3-bisphosphoglycerate-independent phosphoglycerate mutase: ATE47_06505.
Step 5: 2-Phospho-D-glycerate <=> Phosphoenolpyruvate. 2-Phospho-D-glycerate <=> Phosphoenolpyruvate + H2O (R00658, EC 4.2.1.11). Catalysed by enolase 1/2/3: eno (ATE47_14885).
Step 6: Phosphoenolpyruvate => Pyruvate. ATP + Pyruvate <=> ADP + Phosphoenolpyruvate (R00200, EC 2.7.1.40). Catalysed by pyruvate kinase: ATE47_13285.

## Pentose phosphate pathway, non-oxidative phase, fructose-6P => ribose-5P (module M00007, complete in this genome)
Step 1: D-Fructose 6-phosphate + D-Glyceraldehyde 3-phosphate <=> D-Erythrose 4-phosphate + D-Xylulose 5-phosphate (R01067, EC 2.2.1.1). Catalysed by transketolase: ATE47_01745, ATE47_01755.
Step 2: D-Erythrose 4-phosphate + D-Fructose 6-phosphate <=> Sedoheptulose 7-phosphate + D-Glyceraldehyde 3-phosphate. Sedoheptulose 7-phosphate + D-Glyceraldehyde 3-phosphate <=> D-Erythrose 4-phosphate + D-Fructose 6-phosphate (R08575, EC 2.2.1.2). Catalysed by transaldolase: ATE47_03325, ATE47_08510.
Step 3: Sedoheptulose 7-phosphate + D-Glyceraldehyde 3-phosphate <=> D-Ribose 5-phosphate + D-Xylulose 5-phosphate (R01641, EC 2.2.1.1). Catalysed by transketolase: ATE47_01745, ATE47_01755.
Step 4: D-Xylulose 5-phosphate <=> D-Ribulose 5-phosphate. D-Ribulose 5-phosphate <=> D-Xylulose 5-phosphate (R01529, EC 5.1.3.1). Catalysed by ribulose-phosphate 3-epimerase: ATE47_06250.
Step 5: D-Ribulose 5-phosphate <=> D-Ribose 5-phosphate. D-Ribose 5-phosphate <=> D-Ribulose 5-phosphate (R01056, EC 5.3.1.6). Catalysed by ribose 5-phosphate isomerase B: ATE47_17060.

## Citrate cycle, first carbon oxidation, oxaloacetate => 2-oxoglutarate (module M00010, complete in this genome)
Step 1: Oxaloacetate + Acetyl-CoA => Citrate. Citrate + CoA <=> Acetyl-CoA + H2O + Oxaloacetate (R00351, EC 2.3.3.1). Catalysed by citrate synthase: gltA (ATE47_14880).
Step 2: Citrate => Isocitrate. Citrate <=> cis-Aconitate + H2O (R01325, EC 4.2.1.3). Catalysed by aconitate hydratase A / 2-methylisocitrate dehydratase: ATE47_18280. Then: Isocitrate <=> cis-Aconitate + H2O (R01900, EC 4.2.1.3). Catalysed by aconitate hydratase A / 2-methylisocitrate dehydratase: ATE47_18280. Alternatively: Citrate <=> Isocitrate (R01324, EC 4.2.1.3). Catalysed by aconitate hydratase A / 2-methylisocitrate dehydratase: ATE47_18280.
Step 3: Isocitrate => 2-Oxoglutarate. Isocitrate + NADP+ <=> Oxalosuccinate + NADPH + H+ (R01899, EC 1.1.1.42). Catalysed by isocitrate dehydrogenase: ATE47_08980. Then: Oxalosuccinate <=> 2-Oxoglutarate + CO2 (R00268, EC 1.1.1.42). Catalysed by isocitrate dehydrogenase: ATE47_08980. Alternatively: Isocitrate + NADP+ <=> 2-Oxoglutarate + CO2 + NADPH + H+ (R00267, EC 1.1.1.42). Catalysed by isocitrate dehydrogenase: ATE47_08980.

## Cysteine biosynthesis, homocysteine + serine => cysteine (module M00338, complete in this genome)
Step 1: L-Serine + L-Homocysteine => L-Cystathionine. L-Serine + L-Homocysteine <=> L-Cystathionine + H2O (R01290, EC 4.2.1.22). Catalysed by cystathionine beta-synthase: ATE47_07660, ATE47_10540.
Step 2: L-Cystathionine => L-Cysteine. L-Cystathionine + H2O <=> L-Cysteine + Ammonia + 2-Oxobutanoate (R01001, EC 4.4.1.1). Catalysed by cystathionine gamma-lyase: ATE47_10755.

## Lysine biosynthesis, succinyl-DAP pathway, aspartate => lysine (module M00016, partly present)
Step 1: L-Aspartate => 4-Phospho-L-aspartate. ATP + L-Aspartate <=> ADP + 4-Phospho-L-aspartate (R00480, EC 2.7.2.4). Catalysed by aspartate kinase: ATE47_10440; bifunctional aspartokinase / homoserine dehydrogenase 1: ATE47_14675.
Step 2: 4-Phospho-L-aspartate => L-Aspartate 4-semialdehyde. L-Aspartate 4-semialdehyde + Orthophosphate + NADP+ <=> 4-Phospho-L-aspartate + NADPH + H+ (R02291, EC 1.2.1.11). Catalysed by aspartate-semialdehyde dehydrogenase: ATE47_15775.
Step 3: L-Aspartate 4-semialdehyde => (2S,4S)-4-Hydroxy-2,3,4,5-tetrahydrodipicolinate. L-Aspartate 4-semialdehyde + Pyruvate <=> (2S,4S)-4-Hydroxy-2,3,4,5-tetrahydrodipicolinate + H2O (R10147, EC 4.3.3.7). Catalysed by 4-hydroxy-tetrahydrodipicolinate synthase: ATE47_00825.
Step 4: (2S,4S)-4-Hydroxy-2,3,4,5-tetrahydrodipicolinate => 2,3,4,5-Tetrahydrodipicolinate. 2,3,4,5-Tetrahydrodipicolinate + NAD+ + H2O <=> (2S,4S)-4-Hydroxy-2,3,4,5-tetrahydrodipicolinate + NADH + H+ (R04198, EC 1.17.1.8). Catalysed by 4-hydroxy-tetrahydrodipicolinate reductase: ATE47_02680. Alternatively: 2,3,4,5-Tetrahydrodipicolinate + NADP+ + H2O <=> (2S,4S)-4-Hydroxy-2,3,4,5-tetrahydrodipicolinate + NADPH + H+ (R04199, EC 1.17.1.8). Catalysed by 4-hydroxy-tetrahydrodipicolinate reductase: ATE47_02680.
Step 5: 2,3,4,5-Tetrahydrodipicolinate => N-Succinyl-2-L-amino-6-oxoheptanedioate. Succinyl-CoA + 2,3,4,5-Tetrahydrodipicolinate + H2O <=> CoA + N-Succinyl-2-L-amino-6-oxoheptanedioate (R04365, EC 2.3.1.117). Catalysed by 2,3,4,5-tetrahydropyridine-2,6-dicarboxylate N-succinyltransferase: ATE47_07010.
Step 6: N-Succinyl-2-L-amino-6-oxoheptanedioate => N-Succinyl-LL-2,6-diaminoheptanedioate. N-Succinyl-LL-2,6-diaminoheptanedioate + 2-Oxoglutarate <=> N-Succinyl-2-L-amino-6-oxoheptanedioate + L-Glutamate (R04475, EC 2.6.1.17). Catalysed by acetylornithine/N-succinyldiaminopimelate aminotransferase: ATE47_11650.
Step 7: N-Succinyl-LL-2,6-diaminoheptanedioate => LL-2,6-Diaminoheptanedioate. Reaction R02734. No gene is listed for this step.
Step 8: LL-2,6-Diaminoheptanedioate <=> meso-2,6-Diaminoheptanedioate (R02735, EC 5.1.1.7). Catalysed by diaminopimelate epimerase: ATE47_05290.
Step 9: meso-2,6-Diaminoheptanedioate => L-Lysine. meso-2,6-Diaminoheptanedioate <=> L-Lysine + CO2 (R00451, EC 4.1.1.20). Catalysed by diaminopimelate decarboxylase: ATE47_17775.

## Methionine biosynthesis, aspartate => homoserine => methionine (module M00017, partly present)
Step 1: L-Aspartate => 4-Phospho-L-aspartate. Reaction R00480 (ATE47_10440, ATE47_14675), as in step 1 of module M00016.
Step 2: 4-Phospho-L-aspartate => L-Aspartate 4-semialdehyde. Reaction R02291 (ATE47_15775), as in step 2 of module M00016.
Step 3: L-Aspartate 4-semialdehyde => L-Homoserine. L-Homoserine + NAD+ <=> L-Aspartate 4-semialdehyde + NADH + H+ (R01773, EC 1.1.1.3). Catalysed by bifunctional aspartokinase / homoserine dehydrogenase 1: ATE47_14675. Alternatively: L-Homoserine + NADP+ <=> L-Aspartate 4-semialdehyde + NADPH + H+ (R01775, EC 1.1.1.3). Catalysed by bifunctional aspartokinase / homoserine dehydrogenase 1: ATE47_14675.
Step 4: L-Homoserine => O-Succinyl-L-homoserine. Succinyl-CoA + L-Homoserine <=> CoA + O-Succinyl-L-homoserine (R01777, EC 2.3.1.46). Catalysed by homoserine O-acetyltransferase/O-succinyltransferase: ATE47_14680.
Step 5: O-Succinyl-L-homoserine => L-Cystathionine. Reaction R03260. No gene is listed for this step.
Step 6: From the product of step 3: L-Homoserine => O-Phospho-L-homoserine. Reaction R01771. No gene is listed for this step.
Step 7: O-Phospho-L-homoserine => L-Cystathionine. Reaction R13363. No gene is listed for this step.
Step 8: L-Cystathionine => L-Homocysteine. Reaction R01286. No gene is listed for this step.
Step 9: L-Homocysteine => L-Methionine. 5-Methyltetrahydrofolate + L-Homocysteine <=> Tetrahydrofolate + L-Methionine (R00946, EC 2.1.1.13). Catalysed by 5-methyltetrahydrofolate--homocysteine methyltransferase: ATE47_14655, ATE47_14665.

## Shikimate pathway, phosphoenolpyruvate + erythrose-4P => chorismate (module M00022, partly present)
Step 1: Phosphoenolpyruvate + D-Erythrose 4-phosphate => 2-Dehydro-3-deoxy-D-arabino-heptonate 7-phosphate. Reaction R01826. No gene is listed for this step.
Step 2: 2-Dehydro-3-deoxy-D-arabino-heptonate 7-phosphate => 3-Dehydroquinate. 2-Dehydro-3-deoxy-D-arabino-heptonate 7-phosphate <=> 3-Dehydroquinate + Orthophosphate (R03083, EC 4.2.3.4). Catalysed by 3-dehydroquinate synthase: ATE47_07170.
Step 3: 3-Dehydroquinate => 3-Dehydroshikimate. 3-Dehydroquinate <=> 3-Dehydroshikimate + H2O (R03084, EC 4.2.1.10). Catalysed by 3-dehydroquinate dehydratase II: ATE47_15390.
Step 4: 3-Dehydroshikimate => Shikimate. Reaction R02413. No gene is listed for this step.
Step 5: Shikimate => Shikimate 3-phosphate. ATP + Shikimate <=> ADP + Shikimate 3-phosphate (R02412, EC 2.7.1.71). Catalysed by shikimate kinase: ATE47_00925.
Step 6: Shikimate 3-phosphate => 5-O-(1-Carboxyvinyl)-3-phosphoshikimate. Phosphoenolpyruvate + Shikimate 3-phosphate <=> Orthophosphate + 5-O-(1-Carboxyvinyl)-3-phosphoshikimate (R03460, EC 2.5.1.19). Catalysed by 3-phosphoshikimate 1-carboxyvinyltransferase: ATE47_13975.
Step 7: 5-O-(1-Carboxyvinyl)-3-phosphoshikimate => Chorismate. 5-O-(1-Carboxyvinyl)-3-phosphoshikimate <=> Chorismate + Orthophosphate (R01714, EC 4.2.3.5). Catalysed by chorismate synthase: ATE47_12510.

## Phenylalanine biosynthesis, chorismate => phenylpyruvate => phenylalanine (module M00024, partly present)
Step 1: Chorismate <=> Prephenate (R01715, EC 5.4.99.5). Catalysed by chorismate mutase: ATE47_06225.
Step 2: Prephenate => Phenylpyruvate. Prephenate <=> Phenylpyruvate + H2O + CO2 (R01373, EC 4.2.1.51). Catalysed by prephenate dehydratase: ATE47_03155.
Step 3: Phenylpyruvate => L-Phenylalanine. L-Phenylalanine + 2-Oxoglutarate <=> Phenylpyruvate + L-Glutamate (R00694, EC 2.6.1.1). Catalysed by aspartate aminotransferase: ATE47_06380, ATE47_07735, ATE47_12010.

## Tyrosine biosynthesis, chorismate => HPP => tyrosine (module M00025, partly present)
Step 1: Chorismate => Prephenate. Reaction R01715 (ATE47_06225), as in step 1 of module M00024.
Step 2: Prephenate => 3-(4-Hydroxyphenyl)pyruvate. Prephenate + NAD+ <=> 3-(4-Hydroxyphenyl)pyruvate + CO2 + NADH + H+ (R01728, EC 1.3.1.12). Catalysed by prephenate dehydrogenase: ATE47_03715.
Step 3: 3-(4-Hydroxyphenyl)pyruvate => L-Tyrosine. L-Tyrosine + 2-Oxoglutarate <=> 3-(4-Hydroxyphenyl)pyruvate + L-Glutamate (R00734, EC 2.6.1.1). Catalysed by aspartate aminotransferase: ATE47_06380, ATE47_07735, ATE47_12010.

## Serine biosynthesis, glycerate-3P => serine (module M00020, partly present)
Step 1: 3-Phospho-D-glycerate <=> 3-Phosphonooxypyruvate. 3-Phospho-D-glycerate + NAD+ <=> 3-Phosphonooxypyruvate + NADH + H+ (R01513, EC 1.1.1.95). Catalysed by D-3-phosphoglycerate dehydrogenase / 2-oxoglutarate reductase: ATE47_04995, ATE47_06330, ATE47_18310.
Step 2: 3-Phosphonooxypyruvate <=> O-Phospho-L-serine. O-Phospho-L-serine + 2-Oxoglutarate <=> 3-Phosphonooxypyruvate + L-Glutamate (R04173, EC 2.6.1.52). Catalysed by phosphoserine aminotransferase: ATE47_06335.
Step 3: O-Phospho-L-serine => L-Serine. Reaction R00582. No gene is listed for this step.

## Formaldehyde assimilation, ribulose monophosphate pathway (module M00345, partly present)
Step 1: D-Ribulose 5-phosphate + Formaldehyde <=> D-arabino-Hex-3-ulose 6-phosphate. Reaction R05338. No gene is listed for this step.
Step 2: D-arabino-Hex-3-ulose 6-phosphate <=> D-Fructose 6-phosphate. Reaction R05339. No gene is listed for this step.
Step 3: D-Fructose 6-phosphate <=> D-Fructose 1,6-bisphosphate. ATP + D-Fructose 6-phosphate <=> ADP + D-Fructose 1,6-bisphosphate (R00756, EC 2.7.1.11). Catalysed by 6-phosphofructokinase 1: ATE47_12680; 6-phosphofructokinase 2: ATE47_10920.
Step 4: D-Fructose 1,6-bisphosphate <=> D-Glyceraldehyde 3-phosphate. D-Fructose 1,6-bisphosphate <=> Glycerone phosphate + D-Glyceraldehyde 3-phosphate (R01068, EC 4.1.2.13). Catalysed by fructose-bisphosphate aldolase, class II: ATE47_16740.

## Further reactions
- 3-Methyl-2-oxobutanoic acid <=> L-Valine. L-Valine + 2-Oxoglutarate <=> 3-Methyl-2-oxobutanoic acid + L-Glutamate (R01214, EC 2.6.1.42). Catalysed by branched-chain amino acid aminotransferase: ATE47_06275.
- (S)-3-Methyl-2-oxopentanoic acid <=> L-Isoleucine. L-Isoleucine + 2-Oxoglutarate <=> (S)-3-Methyl-2-oxopentanoic acid + L-Glutamate (R02199, EC 2.6.1.42). Catalysed by branched-chain amino acid aminotransferase: ATE47_06275.
- N-Acetyl-L-glutamate 5-semialdehyde => N-Acetylornithine. N-Acetylornithine + 2-Oxoglutarate <=> N-Acetyl-L-glutamate 5-semialdehyde + L-Glutamate (R02283, EC 2.6.1.11). Catalysed by acetylornithine/N-succinyldiaminopimelate aminotransferase: ATE47_11650.
- L-Methionine => S-Adenosyl-L-methionine. Orthophosphate + Diphosphate + S-Adenosyl-L-methionine <=> ATP + L-Methionine + H2O (R00177, EC 2.5.1.6). Catalysed by S-adenosylmethionine synthetase: ATE47_18360.
- S-Adenosyl-L-homocysteine => S-Ribosyl-L-homocysteine. S-Adenosyl-L-homocysteine + H2O <=> S-Ribosyl-L-homocysteine + Adenine (R00194, EC 3.2.2.9). Catalysed by adenosylhomocysteine nucleosidase: ATE47_07320.
- L-Arginine => L-Ornithine + Urea. L-Arginine + H2O <=> L-Ornithine + Urea (R00551, EC 3.5.3.1). Catalysed by arginase: ATE47_08345.
- L-Arogenate => L-Phenylalanine. L-Arogenate <=> L-Phenylalanine + H2O + CO2 (R00691, EC 4.2.1.51). Catalysed by prephenate dehydratase: ATE47_03155.
- L-Serine => O-Acetyl-L-serine. L-Serine + Acetyl-CoA <=> O-Acetyl-L-serine + CoA (R00586, EC 2.3.1.30). Catalysed by serine O-acetyltransferase: ATE47_15625.
- D-Ribose 5-phosphate => 5-Phospho-alpha-D-ribose 1-diphosphate. ATP + D-Ribose 5-phosphate <=> AMP + 5-Phospho-alpha-D-ribose 1-diphosphate (R01049, EC 2.7.6.1). Catalysed by ribose-phosphate pyrophosphokinase: ATE47_16265.
- N-(5'-Phospho-D-1'-ribulosylformimino)-5-amino-1-(5''-phospho-D-ribosyl)-4-imidazolecarboxamide => D-erythro-1-(Imidazol-4-yl)glycerol 3-phosphate. N-(5'-Phospho-D-1'-ribulosylformimino)-5-amino-1-(5''-phospho-D-ribosyl)-4-imidazolecarboxamide + L-Glutamine <=> D-erythro-1-(Imidazol-4-yl)glycerol 3-phosphate + 1-(5'-Phosphoribosyl)-5-amino-4-imidazolecarboxamide + L-Glutamate (R04558, EC 4.3.2.10). Catalysed by imidazole glycerol-phosphate synthase subunit HisF: ATE47_11290; imidazole glycerol-phosphate synthase subunit HisH: ATE47_11295.
- L-Aspartate <=> Oxaloacetate. L-Aspartate + 2-Oxoglutarate <=> Oxaloacetate + L-Glutamate (R00355, EC 2.6.1.1). Catalysed by aspartate aminotransferase: ATE47_06380, ATE47_07735, ATE47_12010.
- L-Aspartate => L-Asparagine. ATP + L-Aspartate + L-Glutamine + H2O <=> AMP + Diphosphate + L-Asparagine + L-Glutamate (R00578, EC 6.3.5.4). Catalysed by asparagine synthase (glutamine-hydrolysing): ATE47_11285.
- L-Glutamate => L-Glutamine. ATP + L-Glutamate + Ammonia <=> ADP + Orthophosphate + L-Glutamine (R00253, EC 6.3.1.2). Catalysed by glutamine synthetase: ATE47_16190.
- L-Threonine <=> Glycine. L-Threonine <=> Glycine + Acetaldehyde (R00751, EC 4.1.2.48). Catalysed by threonine aldolase: ATE47_07560.
- Glycine <=> L-Serine. 5,10-Methylenetetrahydrofolate + Glycine + H2O <=> Tetrahydrofolate + L-Serine (R00945, EC 2.1.2.1). Catalysed by glycine hydroxymethyltransferase: glyA (ATE47_11415).
- L-Serine => Pyruvate. L-Serine <=> Pyruvate + Ammonia (R00220, EC 4.3.1.17). Catalysed by L-serine dehydratase: ATE47_03710.
- L-Leucine <=> 4-Methyl-2-oxopentanoate. L-Leucine + 2-Oxoglutarate <=> 4-Methyl-2-oxopentanoate + L-Glutamate (R01090, EC 2.6.1.42). Catalysed by branched-chain amino acid aminotransferase: ATE47_06275.

## Modules complete in this genome
- Tryptophan biosynthesis, chorismate => tryptophan (M00023)
- Cysteine biosynthesis, homocysteine + serine => cysteine (M00338)
- Citrate cycle, first carbon oxidation, oxaloacetate => 2-oxoglutarate (M00010)
- Glycolysis, core module involving three-carbon compounds (M00002)
- PRPP biosynthesis, ribose-5P => PRPP (M00005)
- Pentose phosphate pathway, non-oxidative phase, fructose-6P => ribose-5P (M00007)
